KBase model GCF_000023825.1: Exchange and demand reactions
Organism: Pedobacter heparinus DSM 2366
78 reactions.

Boundary reactions, extracellular space, leaves the system: CO2; Gly-Gln; Deoxyuridine; gly-pro-L; Gly-Tyr; Guanosine; Deoxycytidine; Gly-Phe; Galactose; Amylotriose; Glycerol-3-phosphate; ala-L-asp-L; Thyminose; Gly-Cys; ala-L-glu-L; Gly-Leu; L-Isoleucine; Hg2+; gly-glu-L; Cytidine; Deoxyadenosine; met-L-ala-L; Maltose; 2-Oxoglutarate; gly-asn-L; Glucuronate; Ala-His; Adenosine; L-Rhamnose; Deoxyinosine; Deoxyguanosine; Uridine; Gly-Met; Xylose; Thymidine; L-Leucine; Cys-Gly; Maltohexaose; Glycolaldehyde; ala-L-Thr-L; 4-Hydroxy-benzylalcohol; L-Malate; L-Glutamine; D-Ribose; Ala-Gln; Cd2+; L-Valine; Inosine; L-alanylglycine; D-Galacturonate; Glycerol; Ala-Leu; L-Glutamate; gly-asp-L; PPi; L-Arabinose; Pb.

Boundary reactions, extracellular space, both ways: Fe2+; Co2+; Mg; Mn2+; Cl-; Zn2+; fe3; D-Glucose; NH3; Na+; Phosphate; Ca2+; K+; O2; H+; H2O; Cu2+; Sulfate.

Boundary reactions, cytosol, leaves the system: glycogen(n-1); S-Adenosyl-4-methylthio-2-oxobutanoate; Biomass.